SRR9274744.asm1 (Gibbons-Lab/2021_microbiome_course_data): Mannan Metabolism
Organism: an organism or community that the file does not name
7 reactions and 1 gene.
The model file names no subsystems; reactions are grouped by the subsystem or pathway that their identifiers have in BiGG, VMH, KEGG or MetaCyc, so a group may be only a fragment of its pathway.

1. Hydrolysis of galactomannan
   Galactomannan(n=4 repeat units mannose, alpha-1,4 man) + 3 H2O -> D-Galactose + 3 D-Mannose  (cytosol)
   Genes: k141_64_33

2. Hydrolysis of galactomannan
   Galactomannan(n=6 repeat units mannose, alpha-1,4 man) + 5 H2O -> 2 D-Galactose + 4 D-Mannose  (cytosol)
   Genes: k141_64_33

3. Hydrolysis of glucomannan
   Glucomannan (n=4 repeat units, glc beta-1,4 man) + 3 H2O -> D-Glucose + 3 D-Mannose  (cytosol)
   Genes: k141_64_33

4. Hydrolysis of glucomannan
   Glucomannan (n=6 repeat units, glc beta-1,4 man) + 5 H2O -> 2 D-Glucose + 4 D-Mannose  (cytosol)
   Genes: k141_64_33

5. Mannase
   H2O + Mannotetraose -> D-Mannose + Mannotriose (beta-1,4)  (cytosol)
   Genes: k141_64_33

6. Mannase
   H2O + Mannotriose (beta-1,4) -> D-Mannose + Mannobiose (beta-1,4)  (cytosol)
   Genes: k141_64_33

7. Mannase
   H2O + Mannobiose (beta-1,4) -> 2 D-Mannose  (cytosol)
   Genes: k141_64_33